Pentose phosphate pathway in an organism or community that the file does not name
Subsystem of E. coli iJR904 (bioasp/meneco-pp), a genome-scale metabolic model of an organism or community that the file does not name. It holds 6 reactions.
The model file names no subsystems; reactions are grouped by the subsystem or pathway that their identifiers have in BiGG, VMH, KEGG or MetaCyc, so a group may be only a fragment of its pathway.

- 6-phospho-D-glucono-1,5-lactone + H2O => H+ + 6-Phospho-D-gluconate in the cytosol. 6-phosphogluconolactonase (EC 3.1.1.31), no gene assigned.
- 6-Phospho-D-gluconate => 2-Dehydro-3-deoxy-D-gluconate 6-phosphate + H2O in the cytosol. 6-phosphogluconate dehydratase (EC 4.2.1.12), no gene assigned.
- 6-Phospho-D-gluconate + NADP+ => CO2 + NADPH + ru5p-D in the cytosol. Phosphogluconate dehydrogenase (EC 1.1.1.351, 1.1.1.44), no gene assigned.
- ru5p-D <=> xu5p-D in the cytosol. Ribulose 5-phosphate 3-epimerase (EC 5.1.3.1), no gene assigned.
- D-Erythrose 4-phosphate + xu5p-D <=> D-Fructose 6-phosphate + Glyceraldehyde 3-phosphate in the cytosol. Transketolase (EC 2.2.1.1), no gene assigned.
- Alpha-D-Ribose 5-phosphate <=> ru5p-D in the cytosol. Ribose-5-phosphate isomerase (EC 5.3.1.6), no gene assigned.